598 (SBRG/Pseudomonas_putida_GEMs): Tyrosine, Tryptophan, and Phenylalanine Metabolism
Organism: an organism or community that the file does not name
19 reactions and 27 genes.
The model file names no subsystems; reactions are grouped by the subsystem or pathway that their identifiers have in BiGG, VMH, KEGG or MetaCyc, so a group may be only a fragment of its pathway.

- D-Erythrose 4-phosphate + H2O + Phosphoenolpyruvate → 2-Dehydro-3-deoxy-D-arabino-heptonate 7-phosphate + Phosphate in the cytosol. 3 deoxy D arabino heptulosonate 7 phosphate synthetase (EC 4.1.2.15), encoded by PP_3080 or PP_2324 or PP_1866.
- 2-Dehydro-3-deoxy-D-arabino-heptonate 7-phosphate → 3-Dehydroquinate + Phosphate in the cytosol. 3 dehydroquinate synthase (EC 4.2.3.4), encoded by PP_5078 or 12633_05198.
- 3-Dehydroquinate → 3-Dehydroshikimate + H2O in the cytosol. 3-dehydroquinate dehydratase, irreversible (EC 4.2.1.10), encoded by PP_2407.
- 3-Dehydroshikimate + H+ + NADPH ⇌ NADP+ + Shikimate in the cytosol. shikimate dehydrogenase (EC 1.1.1.25), encoded by PP_2406 or PP_3768.
- ATP + Shikimate → ADP + H+ + Shikimate 5-phosphate in the cytosol. shikimate kinase (EC 2.7.1.71), encoded by PP_5079.
- Phosphoenolpyruvate + Shikimate 5-phosphate ⇌ 5-O-(1-Carboxyvinyl)-3-phosphoshikimate + Phosphate in the cytosol. 3 phosphoshikimate 1 carboxyvinyltransferase (EC 2.5.1.19), encoded by PP_1770 or 12633_01340.
- 5-O-(1-Carboxyvinyl)-3-phosphoshikimate → Chorismate + Phosphate in the cytosol. chorismate synthase (EC 4.2.3.5), encoded by PP_1830 or 12633_01392.
- Chorismate + L-Glutamine → Anthranilate + L-Glutamate + H+ + Pyruvate in the cytosol. anthranilate synthase (EC 4.1.3.27), encoded by (PP_0417 and PP_0420) or 12633_00453.
- Anthranilate + 5-Phospho-alpha-D-ribose 1-diphosphate → Diphosphate + N-(5-Phospho-D-ribosyl)anthranilate in the cytosol. anthranilate phosphoribosyltransferase (EC 2.4.2.18), encoded by PP_0421 or 12633_03600.
- N-(5-Phospho-D-ribosyl)anthranilate → 1-(2-Carboxyphenylamino)-1-deoxy-D-ribulose 5-phosphate in the cytosol. phosphoribosylanthranilate isomerase irreversible (EC 5.3.1.24), encoded by PP_1995.
- 1-(2-Carboxyphenylamino)-1-deoxy-D-ribulose 5-phosphate + H+ → C'-(3-Indolyl)-glycerol 3-phosphate + CO2 + H2O in the cytosol. indole 3 glycerol phosphate synthase (EC 4.1.1.48), encoded by PP_0422 or 12633_00457.
- C'-(3-Indolyl)-glycerol 3-phosphate + L-Serine → Glyceraldehyde 3-phosphate + H2O + L-Tryptophan in the cytosol. tryptophan synthase indoleglycerol phosphate (EC 4.2.1.20), encoded by PP_0082 and PP_0083.
- C'-(3-Indolyl)-glycerol 3-phosphate → Glyceraldehyde 3-phosphate + Indole in the cytosol. tryptophan synthase indoleglycerol phosphate (EC 4.2.1.20), encoded by PP_0082 and PP_0083.
- Indole + L-Serine → H2O + L-Tryptophan in the cytosol. tryptophan synthase indole (EC 4.2.1.20), encoded by PP_0082 and PP_0083.
- 2-Oxoglutarate + L-Phenylalanine ⇌ L-Glutamate + Phenylpyruvate in the cytosol. phenylalanine transaminase (EC 2.6.1.58), encoded by PP_1972 or PP_3590.
- 2-Oxoglutarate + L-Tyrosine ⇌ 3-(4-Hydroxyphenyl)pyruvate + L-Glutamate in the cytosol. tyrosine transaminase (EC 2.6.1.5), encoded by PP_1972 or PP_3590.
- Chorismate → Prephenate in the cytosol. chorismate mutase (EC 5.4.99.5), encoded by PP_1769.
- NAD+ + Prephenate → 3-(4-Hydroxyphenyl)pyruvate + CO2 + NADH in the cytosol. prephenate dehydrogenase (EC 1.3.1.12), encoded by PP_1770.
- H+ + Prephenate → CO2 + H2O + Phenylpyruvate in the cytosol. prephenate dehydratase (EC 4.2.1.51), encoded by PP_1769 or 12633_01339.

Genes: PP_0421, 12633_03600, PP_0417, PP_0420, 12633_00453, PP_1769, PP_1830, 12633_01392, PP_3080, PP_2324, PP_1866, PP_5078, 12633_05198, PP_0422, 12633_00457, PP_1972, PP_3590, PP_1770, 12633_01339, PP_1995, 12633_01340, PP_2406, PP_3768, PP_5079, PP_0082, PP_0083, PP_2407